One subsystem of EMBL GEMs Butyrivibrio hungatei MB2003, a genome-scale metabolic model of Butyrivibrio hungatei MB2003: 80 reactions and 52 genes.
The model file names no subsystems; reactions are grouped by the subsystem or pathway that their identifiers have in BiGG, VMH, KEGG or MetaCyc, so a group may be only a fragment of its pathway.

1. Adenylate kinase, EC 2.7.4.3
   AMP + ATP <-> 2 ADP  (cytosol)
   Genes: WP_071176720.1

2. Adentylate kinase (GTP), EC 2.7.4.4
   AMP + GTP <-> ADP + GDP  (cytosol)
   Genes: WP_071176230.1 or WP_071176720.1

3. Adenylate cyclase, EC 4.6.1.1
   ATP -> CAMP + Diphosphate  (cytosol)

4. 3',5'-cyclic-nucleotide phosphodiesterase, EC 3.1.4.53
   CAMP + H2O -> AMP + H+  (cytosol)
   Genes: WP_022766957.1 or WP_071175550.1 or WP_071176508.1 or WP_083385788.1 or WP_083385878.1

5. ADPribose diphosphatase, EC 3.6.1.13
   ADPribose + H2O -> AMP + 2 H+ + Alpha-D-Ribose 5-phosphate  (cytosol)
   Genes: WP_071174973.1 or WP_071175164.1 or WP_071176241.1 or WP_071177010.1 or WP_071177214.1

6. Ap4A synthetase, EC 2.7.7
   2 ATP + H+ -> P1,P4-Bis(5'-adenosyl) tetraphosphate + Diphosphate  (cytosol)
   Genes: WP_071175064.1

7. Ap4A hydrolase, EC 3.6.1.41
   P1,P4-Bis(5'-adenosyl) tetraphosphate + H2O -> 2 ADP + 2 H+  (cytosol)

8. ATP amine hydrolysis (spontaneous), EC 3.5.4.18
   ATP + H+ + H2O -> ITP + Ammonium  (cytosol)
   Genes: none (spontaneous)

9. Adentylate kinase (ITP)
   AMP + ITP <-> ADP + IDP  (cytosol)
   Genes: WP_071176720.1

10. Nucleoside-triphosphatase (ITP), EC 3.6.1.5
   H2O + ITP -> H+ + IDP + Phosphate  (cytosol)
   Genes: WP_071176488.1

11. Nucleoside triphosphate pyrophosphorylase (itp), EC 3.6.1.8
   H2O + ITP -> H+ + IMP + Diphosphate  (cytosol)
   Genes: WP_071176860.1

12. 5'-nucleotidase (IMP), EC 3.1.3.5
   H2O + IMP -> Inosine + Phosphate  (cytosol)
   Genes: WP_071174876.1

13. Purine-nucleoside phosphorylase (Inosine), EC 2.4.2.15
   Inosine + Phosphate <-> Hypoxanthine + Alpha-D-Ribose 1-phosphate  (cytosol)
   Genes: WP_071174873.1 or WP_071177355.1 or WP_083386078.1

14. Hypoxanthine phosphoribosyltransferase (Hypoxanthine), EC 2.4.2.8
   Hypoxanthine + 5-Phospho-alpha-D-ribose 1-diphosphate -> IMP + Diphosphate  (cytosol)
   Genes: WP_071177309.1

15. Purine-nucleoside phosphorylase (Deoxyinosine), EC 2.4.2.4
   Deoxyinosine + Phosphate <-> 2-Deoxy-D-ribose 1-phosphate + Hypoxanthine  (cytosol)
   Genes: WP_071174873.1 or WP_071177355.1 or WP_083386078.1

16. Deoxyuridine phosphorylase, EC 2.4.2.4
   Deoxyuridine + Phosphate <-> 2-Deoxy-D-ribose 1-phosphate + Uracil  (cytosol)
   Genes: WP_071174873.1 or WP_071177355.1 or WP_083386078.1

17. Purine-nucleoside phosphorylase (Deoxyadenosine), EC 2.4.2.1
   Deoxyadenosine + Phosphate <-> 2-Deoxy-D-ribose 1-phosphate + Adenine  (cytosol)
   Genes: WP_071174873.1 or WP_071177355.1 or WP_083386078.1

18. Purine-nucleoside phosphorylase (Deoxyguanosine), EC 2.4.2.4
   Deoxyguanosine + Phosphate <-> 2-Deoxy-D-ribose 1-phosphate + Guanine  (cytosol)
   Genes: WP_071174873.1 or WP_071177355.1 or WP_083386078.1

19. Guanine phosphoribosyltransferase, EC 2.4.2.8
   Guanine + 5-Phospho-alpha-D-ribose 1-diphosphate -> GMP + Diphosphate  (cytosol)
   Genes: WP_071176175.1 or WP_071177309.1

20. Guanylate kinase (GMP:ATP), EC 2.7.4.8
   ATP + GMP <-> ADP + GDP  (cytosol)
   Genes: WP_071176230.1

21. 5'-nucleotidase (GMP), EC 3.1.3.5
   GMP + H2O -> Guanosine + Phosphate  (cytosol)
   Genes: WP_071174876.1 or WP_071177242.1

22. Purine-nucleoside phosphorylase (Guanosine), EC 2.4.2.15
   Guanosine + Phosphate <-> Guanine + Alpha-D-Ribose 1-phosphate  (cytosol)
   Genes: WP_071174873.1 or WP_071177355.1 or WP_083386078.1

23. Purine-nucleoside phosphorylase (Adenosine), EC 2.4.2.1
   Adenosine + Phosphate <-> Adenine + Alpha-D-Ribose 1-phosphate  (cytosol)
   Genes: WP_071174873.1 or WP_071177355.1 or WP_083386078.1

24. Adenine phosphoribosyltransferase, EC 2.4.2.8
   Adenine + 5-Phospho-alpha-D-ribose 1-diphosphate -> AMP + Diphosphate  (cytosol)
   Genes: WP_071176175.1

25. Purine-nucleoside phosphorylase (Xanthosine), EC 2.4.2.1
   Phosphate + Xanthosine <-> Alpha-D-Ribose 1-phosphate + Xanthine  (cytosol)
   Genes: WP_071177355.1 or WP_083386078.1

26. Pyrimidine-nucleoside phosphorylase (uracil), EC 2.4.2.3
   Phosphate + Uridine <-> Alpha-D-Ribose 1-phosphate + Uracil  (cytosol)
   Genes: WP_071175998.1

27. Uracil phosphoribosyltransferase, EC 2.4.2.9
   5-Phospho-alpha-D-ribose 1-diphosphate + Uracil -> Diphosphate + UMP  (cytosol)
   Genes: WP_071177145.1

28. 5'-nucleotidase (UMP), EC 3.1.3.5
   H2O + UMP -> Phosphate + Uridine  (cytosol)
   Genes: WP_071174876.1 or WP_071175424.1 or WP_071177242.1 or WP_083385969.1

29. Uridine kinase  ATPUridine, EC 2.7.1.48
   ATP + Uridine -> ADP + H+ + UMP  (cytosol)
   Genes: WP_071175318.1 or WP_071175578.1

30. UMP kinase, EC 2.7.4.4
   ATP + UMP <-> ADP + UDP  (cytosol)
   Genes: WP_071175613.1 or WP_071176530.1

31. Uridine kinase (GTP:Uridine), EC 2.7.1.48
   GTP + Uridine -> GDP + H+ + UMP  (cytosol)
   Genes: WP_071175318.1 or WP_071175578.1

32. Xanthine phosphoribosyltransferase, EC 2.4.2.8
   5-Phospho-alpha-D-ribose 1-diphosphate + Xanthine -> Diphosphate + Xanthosine 5'-phosphate  (cytosol)
   Genes: WP_071176424.1

33. 5'-nucleotidase (XMP), EC 3.1.3.5
   H2O + Xanthosine 5'-phosphate -> Phosphate + Xanthosine  (cytosol)
   Genes: WP_071174876.1 or WP_071177242.1

34. Cytidylate kinase (CMP), EC 2.7.4.25
   ATP + CMP <-> ADP + CDP  (cytosol)
   Genes: WP_071176530.1

35. Ribonucleoside-diphosphate reductase (CDP), EC 1.17.4.1
   CDP + Reduced thioredoxin -> DCDP + H2O + Oxidized thioredoxin  (cytosol)
   Genes: WP_071177323.1

36. Cytidylate kinase (dCMP), EC 2.7.4.25
   ATP + DCMP <-> ADP + DCDP  (cytosol)
   Genes: WP_071176530.1

37. Deoxyadenylate kinase, EC 2.7.4.3
   ATP + DAMP <-> ADP + DADP  (cytosol)
   Genes: WP_071176720.1 or WP_071177314.1

38. Deoxyguanylate kinase (dGMP:ATP), EC 2.7.4.8
   ATP + DGMP <-> ADP + DGDP  (cytosol)
   Genes: WP_071176230.1

39. Diguanylate cyclase
   2 GTP -> 2 Diphosphate + Cyclic diguanosine monophosphate  (cytosol)
   Genes: WP_071175382.1 or WP_071175443.1 or WP_071175479.1 or WP_071175589.1 or WP_071177199.1 or WP_083385710.1 or WP_083385777.1 or WP_083385916.1 or WP_083386098.1

40. GTP amine hydrolysis (spontaneous)
   GTP + H+ + H2O -> Ammonium + XTP  (cytosol)
   Genes: none (spontaneous)

41. Nucleoside triphosphate pyrophosphorylase (xtp), EC 3.6.1.66
   H2O + XTP -> H+ + Diphosphate + Xanthosine 5'-phosphate  (cytosol)
   Genes: WP_071176860.1

42. Linear diguanylate phosphodiesterase
   H2O + 5-Phosphoguanylyl(3->5)guanosine -> 2 GMP + H+  (cytosol)

43. Nucleoside-diphosphate kinase (ATP:UDP), EC 2.7.4.6
   ATP + UDP <-> ADP + UTP  (cytosol)

44. Ribonucleoside triphosphate reductase  UTP, EC 1.17.4.2
   Reduced thioredoxin + UTP -> DUTP + H2O + Oxidized thioredoxin  (cytosol)
   Genes: WP_071177319.1

45. DUTP diphosphatase, EC 3.6.1.23
   DUTP + H2O -> DUMP + H+ + Diphosphate  (cytosol)
   Genes: WP_071176044.1

46. 5'-nucleotidase (dUMP), EC 3.1.3.89
   DUMP + H2O -> Deoxyuridine + Phosphate  (cytosol)
   Genes: WP_071174876.1 or WP_071175424.1 or WP_071176519.1 or WP_071177242.1 or WP_083385969.1

47. Deoxyuridine kinase (ATP:Deoxyuridine), EC 2.7.1.21
   ATP + Deoxyuridine -> ADP + DUMP + H+  (cytosol)
   Genes: WP_071175199.1

48. Thymidylate synthase, EC 2.1.1.45
   DUMP + 5,10-Methylenetetrahydrofolate -> 7,8-Dihydrofolate + DTMP  (cytosol)
   Genes: WP_071176785.1

49. DTMP kinase, EC 2.7.4.9
   ATP + DTMP <-> ADP + DTDP  (cytosol)

50. Nucleoside-diphosphate kinase (ATP:dTDP), EC 2.7.4.6
   ATP + DTDP <-> ADP + DTTP  (cytosol)

51. 5'-nucleotidase (dTMP), EC 3.1.3.89
   DTMP + H2O -> Phosphate + Thymidine  (cytosol)
   Genes: WP_071174876.1 or WP_071175424.1 or WP_071176519.1 or WP_071177242.1 or WP_083385969.1

52. Thymidine kinase (ATP:thymidine), EC 2.7.1.21
   ATP + Thymidine -> ADP + DTMP + H+  (cytosol)
   Genes: WP_071175199.1

53. Uridylate kinase (dUMP), EC 2.7.4.9
   ATP + DUMP <-> ADP + DUDP  (cytosol)
   Genes: WP_071175613.1 or WP_071176530.1

54. Nucleoside-diphosphate kinase (ATP:dUDP), EC 2.7.4.6
   ATP + DUDP <-> ADP + DUTP  (cytosol)

55. Nicotinate-nucleotide adenylyltransferase, EC 2.7.7.18
   ATP + H+ + Nicotinate D-ribonucleotide <-> Deamino-NAD+ + Diphosphate  (cytosol)
   Genes: WP_071176072.1

56. 5'-nucleotidase (dCMP), EC 3.1.3.89
   DCMP + H2O -> Deoxycytidine + Phosphate  (cytosol)
   Genes: WP_071174876.1 or WP_071176519.1 or WP_071177242.1

57. Deoxycytidine deaminase, EC 3.5.4.5
   Deoxycytidine + H+ + H2O -> Deoxyuridine + Ammonium  (cytosol)
   Genes: WP_071176003.1

58. 5'-nucleotidase (CMP), EC 3.1.3.91
   CMP + H2O -> Cytidine + Phosphate  (cytosol)
   Genes: WP_071174876.1 or WP_071177242.1

59. Cytidine deaminase, EC 3.5.4.5
   Cytidine + H+ + H2O -> Ammonium + Uridine  (cytosol)
   Genes: WP_071176003.1

60. ATP:cytidine 5'-phosphotransferase, EC 2.7.1.48
   ATP + Cytidine -> ADP + CMP + H+  (cytosol)
   Genes: WP_071175318.1

61. Cytidine kinase (GTP), EC 2.7.1.48
   Cytidine + GTP -> CMP + GDP + H+  (cytosol)
   Genes: WP_071175318.1 or WP_071175578.1

62. 5'-nucleotidase (dAMP), EC 3.1.3.89
   DAMP + H2O -> Deoxyadenosine + Phosphate  (cytosol)
   Genes: WP_071174876.1 or WP_071176519.1 or WP_071177242.1

63. Deoxyadenosine deaminase, EC 3.5.4.4
   Deoxyadenosine + H+ + H2O -> Deoxyinosine + Ammonium  (cytosol)
   Genes: WP_071174979.1 or WP_071177211.1

64. 5'-nucleotidase (AMP), EC 3.1.3.5
   AMP + H2O -> Adenosine + Phosphate  (cytosol)
   Genes: WP_071174876.1 or WP_071177242.1

65. Adenosine deaminase, EC 3.5.4.4
   Adenosine + H+ + H2O -> Inosine + Ammonium  (cytosol)
   Genes: WP_071174979.1 or WP_071177211.1

66. Adenosine kinase, EC 2.7.1.74
   Adenosine + ATP -> ADP + AMP + H+  (cytosol)
   Genes: WP_071176720.1

67. 5'-nucleotidase (dGMP), EC 3.1.3.89
   DGMP + H2O -> Deoxyguanosine + Phosphate  (cytosol)
   Genes: WP_071174876.1 or WP_071176519.1 or WP_071177242.1

68. Nucleoside-triphosphatase (GTP), EC 3.6.5.6
   GTP + H2O -> GDP + H+ + Phosphate  (cytosol)
   Genes: WP_071176488.1

69. Nucleoside-triphosphatase (CTP), EC 3.6.1.5
   CTP + H2O -> CDP + H+ + Phosphate  (cytosol)
   Genes: WP_071176488.1

70. Pyruvate kinase(2), EC 2.7.1.40
   H+ + Phosphoenolpyruvate + UDP -> Pyruvate + UTP  (cytosol)

71. Ribonucleoside-diphosphate reductase (ADP), EC 1.17.4.1
   ADP + Reduced thioredoxin -> DADP + H2O + Oxidized thioredoxin  (cytosol)
   Genes: WP_071177323.1

72. Ribonucleoside-diphosphate reductase (GDP), EC 1.17.4.1
   GDP + Reduced thioredoxin -> DGDP + H2O + Oxidized thioredoxin  (cytosol)
   Genes: WP_071177323.1

73. Ribonucleoside-diphosphate reductase (UDP), EC 1.17.4.1
   Reduced thioredoxin + UDP -> DUDP + H2O + Oxidized thioredoxin  (cytosol)
   Genes: WP_071177323.1

74. Ribonucleoside triphosphate reductase  ATP, EC 1.17.4.2
   ATP + Reduced thioredoxin -> DATP + H2O + Oxidized thioredoxin  (cytosol)
   Genes: WP_071177319.1

75. DATP amine hydrolysis (spontaneous)
   DATP + H+ + H2O -> DITP + Ammonium  (cytosol)
   Genes: none (spontaneous)

76. Nucleoside triphosphate pyrophosphorylase (ditp), EC 3.6.1.66
   DITP + H2O -> DIMP + H+ + Diphosphate  (cytosol)
   Genes: WP_071176860.1

77. 5'-nucleotidase (dIMP)
   DIMP + H2O -> Deoxyinosine + Phosphate  (cytosol)
   Genes: WP_071174876.1 or WP_071176519.1

78. Ribonucleoside triphosphate reductase  GTP, EC 1.17.4.2
   GTP + Reduced thioredoxin -> DGTP + H2O + Oxidized thioredoxin  (cytosol)
   Genes: WP_071177319.1

79. Nucleoside triphosphate tripolyhydrolase, EC 3.1.5.1
   DGTP + H2O -> Deoxyguanosine + Inorganic triphosphate  (cytosol)
   Genes: WP_071177431.1

80. Ribonucleoside triphosphate reductase  CTP, EC 1.17.4.2
   CTP + Reduced thioredoxin -> DCTP + H2O + Oxidized thioredoxin  (cytosol)
   Genes: WP_071177319.1

Subsystem: Nucleotide Salvage Pathway